One subsystem of 927787.3 (emmamglass/ProbioticsAndWomensHealth), a genome-scale metabolic model of Microbulbifer mangrovi: 48 reactions and 51 genes.
The model file names no subsystems; reactions are grouped by the subsystem or pathway that their identifiers have in BiGG, VMH, KEGG or MetaCyc, so a group may be only a fragment of its pathway.
Identifiers like hahe:ENC22_10525 are KEGG genes, often of other species, which seem to stand in for this genome's matching genes.

- dCMP + H2O -> Phosphate + Deoxycytidine in the cytosol. 5'-Nucleotidase (Dcmp) (EC 3.1.3.-, 3.1.3.5), encoded by hahe:ENC22_10525 or ibu:IB211_02952c or mhyd:GTQ55_01025 or mhyd:GTQ55_09305 or bih:BIP78_1623.
- Deoxycytidine + H2O + H+ <-> Deoxyuridine + NH3 in the cytosol. Deoxycytidine aminohydrolase (EC 3.5.4.14, 3.5.4.5), encoded by dau:Daud_2046 or thk:CCZ27_16925.
- Phosphate + Deoxyuridine <-> Uracil + deoxyribose-1-phosphate in the cytosol. deoxyuridine:orthophosphate 2-deoxy-D-ribosyltransferase (EC 2.4.2.1, 2.4.2.23, 2.4.2.3), encoded by olo:ADJ70_08330 or ali:AZOLI_p10490 or mhyd:GTQ55_06325.
- Uracil + PRPP -> PPi + H+ + UMP in the cytosol. UMP diphosphorylase (EC 2.4.2.9), encoded by rut:FIU92_04535.
- H2O + UMP -> Phosphate + Uridine in the cytosol. Rxnqt-4150 (EC 3.1.3.5), encoded by hahe:ENC22_10525 or ibu:IB211_02952c or mhyd:GTQ55_01025 or mhyd:GTQ55_09305 or bih:BIP78_1623.
- Cytidine + H2O + H+ <-> Uridine + NH3 in the cytosol. Cytidine Deaminase (EC 3.5.4.5), encoded by dau:Daud_2046 or thk:CCZ27_16925.
- ATP + H+ + UMP <-> ADP + UDP in the cytosol. Ump Kinase (EC 2.7.4.14, 2.7.4.22, 2.7.4.4), encoded by mhyd:GTQ55_11395 or mhyd:GTQ55_10750.
- Phosphate + Thymidine <-> Thymine + deoxyribose-1-phosphate in the cytosol. Thymidine:Phosphate Deoxy-Alpha-D-Ribosyltransferase (EC 2.4.2.2, 2.4.2.4), encoded by ali:AZOLI_p10490 or mhyd:GTQ55_06325.
- CMP + H2O -> Phosphate + Cytidine in the cytosol. Cytidine-5'-Monophosphate Phosphohydrolase (EC 3.1.3.5, 3.1.3.91), encoded by hahe:ENC22_10525 or ibu:IB211_02952c or mhyd:GTQ55_01025 or mhyd:GTQ55_09305 or bih:BIP78_1623.
- Pseudouridine + ATP <-> Pseudouridine 5'-phosphate + ADP + H+ in the cytosol. ATP:pseudouridine 5'-phosphotransferase (EC 2.7.1.83), encoded by scd:Spica_1543.
- H2O + CMP <-> Cytosine + alpha-D-Ribose 5-phosphate in the cytosol. Cytidine-5'-Monophosphate Phosphoribohydrolase (EC 3.2.2.10), encoded by mhyd:GTQ55_10075 or hde:HDEF_0153.
- 2',3'-Cyclic UMP + H2O <-> 3'-UMP + H+ in the cytosol. 2',3'-Cyclic UMP 3'-nucleotidohydrolase (EC 3.1.4.16), encoded by ibu:IB211_02952c.
- H2O + 3'-UMP -> Phosphate + Uridine in the cytosol. 3'-nucleotidase (3'-UMP) (EC 3.1.3.6), encoded by ibu:IB211_02952c.
- 2',3'-Cyclic CMP + H2O <-> 3'-CMP + H+ in the cytosol. 2',3'-Cyclic CMP 3'-nucleotidohydrolase (EC 3.1.4.16), encoded by ibu:IB211_02952c.
- H2O + 3'-CMP -> Phosphate + Cytidine in the cytosol. 3'-nucleotidase (3'-cMP) (EC 3.1.3.6), encoded by ibu:IB211_02952c.
- H2O + UDP-glucose -> 2 H+ + Glucose-1-phosphate + UMP in the cytosol. Udpglucose Pyrophosphohydrolase (EC 3.6.1.45, 3.6.1.8, 3.6.1.9), encoded by maga:Mag101_10510.
- ATP + UDP <-> ADP + UTP in the cytosol. ATP:UDP phosphotransferase (EC 2.7.4.6), encoded by mhyd:GTQ55_12970.
- UTP + H2O + ATP + L-Glutamine -> CTP + ADP + Phosphate + L-Glutamate + 2 H+ in the cytosol. CTP synthase (EC 6.3.4.2), encoded by mhyd:GTQ55_06885 or hhm:BN341_18130.
- CTP + H2O -> PPi + CMP + 2 H+ in the cytosol. Ctp Diphosphohydrolase (Diphosphate-Forming) (EC 3.6.1.-, 3.6.1.65, 3.6.1.8), encoded by maga:Mag101_10510.
- ATP + CDP <-> ADP + CTP in the cytosol. ATP:CDP phosphotransferase (EC 2.7.4.6), encoded by mhyd:GTQ55_12970.
- H2O + CTP + H+ <-> NH3 + UTP in the cytosol. CTP aminohydrolase (EC 3.5.4.13), encoded by mhyd:GTQ55_05295.
- ATP + NH3 + UTP -> ADP + Phosphate + CTP + 2 H+ in the cytosol. Utp:Ammonia Ligase (Adp-Forming) (EC 6.3.4.2), encoded by mhyd:GTQ55_06885 or hhm:BN341_18130.
- H2O + UTP -> PPi + 2 H+ + UMP in the cytosol. Uridine triphosphate pyrophosphohydrolase (EC 3.6.1.19, 3.6.1.8), encoded by maga:Mag101_10510.
- 2'-Deoxy-5-hydroxymethylcytidine-5'-diphosphate + ATP <-> 2'-Deoxy-5-hydroxymethylcytidine-5'-triphosphate + ADP in the cytosol. Atp:2'-Deoxy-5-Hydroxymethylcytidine-5'-Diphosphate Phosphotransferase (EC 2.7.4.6), encoded by mhyd:GTQ55_12970.
- H2O + 2 ATP + L-Glutamine + H2CO3 -> 2 ADP + Phosphate + L-Glutamate + 2 H+ + Carbamoylphosphate in the cytosol. CARBPSYN-RXN (EC 6.3.5.5), encoded by haxi:HAALTHF_04080n or mhyd:GTQ55_14515 or mhyd:GTQ55_14520.
- Carbamoylphosphate + L-Aspartate -> N-Carbamoyl-L-aspartate + Phosphate + H+ in the cytosol. ASPCARBTRANS-RXN (EC 2.1.3.2), encoded by mhyd:GTQ55_13675 or smag:AN936_04810.
- H+ + N-Carbamoyl-L-aspartate <-> H2O + S-Dihydroorotate in the cytosol. Dihydroorotase (EC 3.5.2.3), encoded by mhyd:GTQ55_05840 or sali:L593_02700.
- S-Dihydroorotate + NAD <-> Orotate + NADH + H+ in the cytosol. (S)-Dihydroorotate:Nad+ Oxidoreductase (EC 1.3.1.14, 1.3.3.2), encoded by psyt:DSAG12_00285 or acia:SE86_04515.
- Chinone + S-Dihydroorotate <-> Quinol + Orotate in the cytosol. (S)-dihydroorotate:quinone oxidoreductase (EC 1.3.5.2), encoded by mhyd:GTQ55_08100.
- PPi + H+ + Orotidylic acid <-> PRPP + Orotate in the cytosol. OPRT (EC 2.4.2.10), encoded by mhyd:GTQ55_00520.
- Orotidylic acid + H+ -> CO2 + UMP in the cytosol. ODCase (EC 4.1.1.23), encoded by maga:Mag101_10120.
- 3-Ureidopropanoate + H2O + 2 H+ -> CO2 + NH3 + beta-Alanine in the cytosol. Beta-ureidopropionase (EC 3.5.1.6), encoded by maga:Mag101_00160.
- 3-Ureidoisobutyrate + H2O + 2 H+ -> CO2 + NH3 + L-3-Amino-isobutyrate in the cytosol. 3-Ureidoisobutyrate amidohydrolase (EC 3.5.1.6), encoded by maga:Mag101_00160.
- ATP + CMP + H+ <-> ADP + CDP in the cytosol. Cytidylate Kinase (EC 2.7.4.14, 2.7.4.25), encoded by mhyd:GTQ55_10750.
- CDP + trdrd <-> dCDP + H2O + trdox in the cytosol. 2'-Deoxycytidine diphosphate:oxidized-thioredoxin 2'-oxidoreductase (EC 1.17.4.1), encoded by mhyd:GTQ55_12020 or mhyd:GTQ55_12015.
- ATP + dCDP <-> dCTP + ADP in the cytosol. Dcdp Phosphotransferase (EC 2.7.4.6), encoded by mhyd:GTQ55_12970.
- H2O + H+ + dCTP <-> NH3 + dUTP in the cytosol. Dctp Deaminase (EC 3.5.4.13), encoded by mhyd:GTQ55_05295.
- dUTP + H2O -> PPi + 2 H+ + dUMP in the cytosol. Dutp Pyrophosphatase (EC 3.6.1.19, 3.6.1.23), encoded by cst:CLOST_0588 or pbq:C3V37_07720 or mhyd:GTQ55_16835.
- dUMP + H2O -> Phosphate + Deoxyuridine in the cytosol. 5'-Nucleotidase (Dump) (EC 3.1.3.5), encoded by hahe:ENC22_10525 or ibu:IB211_02952c or mhyd:GTQ55_01025 or mhyd:GTQ55_09305 or bih:BIP78_1623.
- ATP + H+ + dUMP <-> ADP + dUDP in the cytosol. ATP:dUMP phosphotransferase (EC 2.7.4.4, 2.7.4.9), encoded by mhyd:GTQ55_09390 or pseq:AD006_06540.
- UDP + trdrd <-> dUDP + H2O + trdox in the cytosol. 2'-Deoxyuridine 5'-diphosphate:oxidized-thioredoxin (EC 1.17.4.1), encoded by mhyd:GTQ55_12020 or mhyd:GTQ55_12015.
- ATP + dUDP <-> ADP + dUTP in the cytosol. Dudp Phosphotransferase (EC 2.7.4.6), encoded by mhyd:GTQ55_12970.
- NADPH + H+ + trdox <-> NADP + trdrd in the cytosol. Thioredoxin Reductase (Nadph) (EC 1.6.4.5, 1.8.1.9), encoded by mshg:MSG_02142 or ipo:Ilyop_2474 or tnr:Thena_0898 or bge:BC1002_4916 or goc:CXX93_12790 or mhyd:GTQ55_09140 or mche:BB28_13670 or git:C6V83_10585 or glu:F0M17_08935.
- 5-10-Methylenetetrahydrofolate + dUMP -> dTMP + Dihydrofolate in the cytosol. 5,10-Methylenetetrahydrofolate:dUMP C-methyltransferase (EC 2.1.1.45), encoded by mhyd:GTQ55_02970.
- dTMP + H2O -> Thymidine + Phosphate in the cytosol. 5'-nucleotidase (dTMP) (EC 3.1.3.35, 3.1.3.5), encoded by hahe:ENC22_10525 or ibu:IB211_02952c or mhyd:GTQ55_01025 or mhyd:GTQ55_09305 or bih:BIP78_1623.
- ATP + H+ + dTMP <-> ADP + dTDP in the cytosol. Thymidylate Kinase (EC 2.7.4.12, 2.7.4.13, 2.7.4.9), encoded by mhyd:GTQ55_09390 or pseq:AD006_06540.
- dTDP + ATP <-> TTP + ADP in the cytosol. Dtdp Phosphotransferase (EC 2.7.4.6), encoded by mhyd:GTQ55_12970.
- ATP + H+ + dCMP <-> ADP + dCDP in the cytosol. Cytidylate Kinase (EC 2.7.4.14, 2.7.4.25), encoded by mhyd:GTQ55_10750.

Subsystem: Pyrimidine metabolism